iMK_draft06 (jdtibochab/sensitivityAnalysis): Glycolysis/Gluconeogenesis
Organism: an organism or community that the file does not name
5 reactions and 18 genes.
The model file names no subsystems; reactions are grouped by the subsystem or pathway that their identifiers have in BiGG, VMH, KEGG or MetaCyc, so a group may be only a fragment of its pathway.

1. Acetyl CoA synthetase (ACSm), EC 6.2.1.1
   ATP C10H12N5O13P3 + Acetate + CoA -> AMP C10H12N5O7P + Acetyl-CoA + Diphosphate  (mitochondria)
   Genes: CylT006227-RA

2. Glucose 6 phosphate isomerase (G6PI), EC 5.1.3.15, 5.3.1.9
   D-Glucose 6-phosphate <-> Beta D glucose 6 phosphate  (cytosol)
   Genes: CylT015938-RA

3. Pyruvate dehydrogenase (PDH), EC 1.2.1, 1.2.1.51, 1.2.4.1
   CoA + NAD+ + Pyruvate -> Acetyl-CoA + CO2 + NADH  (cytosol)
   Genes: CylT004580-RA or CylT006039-RA or CylT007555-RA or CylT008602-RA or CylT014509-RA or CylT021302-RA

4. Pyruvate dehydrogenase (dihydrolipoamide) reversible (PDHbr), EC 2.3.1.12, 2.3.1.168
   CoA + S-Acetyldihydrolipoamide <-> Acetyl-CoA + Dihydrolipoamide  (cytosol)
   Genes: CylT004580-RA or CylT006039-RA or CylT007555-RA or CylT008602-RA or CylT014509-RA or CylT021302-RA

5. Pyruvate dehydrogenase (lipoamide) (PDHa), EC 1.2.4.1
   H+ + Pyruvate + Lipoamide -> CO2 + S-Acetyldihydrolipoamide  (cytosol)
   Genes: CylT004048-RA or CylT004578-RA or CylT007556-RA or CylT007559-RA or CylT008046-RA or CylT008976-RA or CylT016501-RA or CylT016502-RA or CylT016685-RA or CylT029612-RA